lactis_Pelargonidin (AndrasHartmann/OptPipe): Exchange (part 2 of 2)
Organism: Lactococcus lactis
479 reactions and 339 genes.

169. Dodecanoyl acyl carrier proteinmalonyl acyl carrier protein C acyltransferase
   Dodecanoyl acyl carrier protein + H + Malonyl acyl carrier protein → 3 Oxotetradecanoyl acyl carrier protein + Acyl carrier Protein + CO2  (cytoplasm)
   Genes: llmg_1783

170. 3R 3 Hydroxytetradecanoyl acyl carrier proteinNADP oxidoreductase
   3 Oxotetradecanoyl acyl carrier protein + H + Nicotinamide adenine dinucleotide phosphate reduced → 3R 3 Hydroxytetradecanoyl acyl carrier protein + NADP+  (cytoplasm)
   Genes: llmg_1784

171. 3R 3 Hydroxypalmitoyl acyl carrier protein hydro lyase
   3R 3 Hydroxytetradecanoyl acyl carrier protein → trans Tetradec 2 enoyl acyl carrier protein + H2O  (cytoplasm)
   Genes: llmg_0538 or llmg_1781

172. Fatty acid enoyl isomerase FabM reaction
   trans Tetradec 2 enoyl acyl carrier protein ⇌ cis Tetradec 2 enoyl acyl carrier protein  (cytoplasm)

173. Tetradecanoyl acyl carrier proteinmalonyl CoA C acyltransferase
   trans Tetradec 2 enoyl acyl carrier protein + H + Nicotinamide adenine dinucleotide reduced → NAD+ + Tetradecanoyl acyl carrier protein  (cytoplasm)
   Genes: llmg_0539

174. Tetradecanoyl acyl carrier proteinmalonyl acyl carrier protein C acyltransferase
   H + Malonyl acyl carrier protein + Tetradecanoyl acyl carrier protein → 3 Oxohexadecanoyl acp + Acyl carrier Protein + CO2  (cytoplasm)
   Genes: llmg_1783

175. 3R 3 Hydroxypalmitoyl acyl carrier proteinNADP oxidoreductase
   3 Oxohexadecanoyl acp + H + Nicotinamide adenine dinucleotide phosphate reduced → 3R 3 Hydroxypalmitoyl acyl carrier protein + NADP+  (cytoplasm)
   Genes: llmg_1784

176. 3R 3 Hydroxypalmitoyl acyl carrier protein hydro lyase
   3R 3 Hydroxypalmitoyl acyl carrier protein → trans Hexadec 2 enoyl acyl carrier protein + H2O  (cytoplasm)
   Genes: llmg_1781 or llmg_0538

177. Fatty acid enoyl isomerase FabM reaction
   trans Hexadec 2 enoyl acyl carrier protein ⇌ cis Hexadec 2 enoyl acyl carrier protein  (cytoplasm)

178. Hexadecanoyl acyl carrier proteinmalonyl CoA C acyltransferase
   trans Hexadec 2 enoyl acyl carrier protein + H + Nicotinamide adenine dinucleotide reduced → Hexadecanoyl acyl carrier protein + NAD+  (cytoplasm)
   Genes: llmg_0539

179. Hexadecanoyl acyl carrier proteinmalonyl acyl carrier protein C acyltransferase
   H + Hexadecanoyl acyl carrier protein + Malonyl acyl carrier protein → 3 Oxooctadecanoyl acp + Acyl carrier Protein + CO2  (cytoplasm)
   Genes: llmg_1783

180. 3R 3 Hydroxyoctadecanoyl acyl carrier proteinNADP oxidoreductase
   3 Oxooctadecanoyl acp + H + Nicotinamide adenine dinucleotide phosphate reduced → 3R 3 Hydroxyoctadecanoyl acyl carrier protein + NADP+  (cytoplasm)
   Genes: llmg_1784

181. 3R 3 Hydroxyoctadecanoyl acyl carrier protein hydro lyase
   3R 3 Hydroxyoctadecanoyl acyl carrier protein → trans Octadec 2 enoyl acyl carrier protein + H2O  (cytoplasm)
   Genes: llmg_1781 or llmg_0538

182. Fatty acid enoyl isomerase FabM reaction 181
   trans Octadec 2 enoyl acyl carrier protein ⇌ cis Octadec 2 enoyl acyl carrier protein  (cytoplasm)

183. cyclopropane fatty acid synthase n180
   cis Octadec 2 enoyl acyl carrier protein + S Adenosyl L methionine → S Adenosyl L homocysteine + cyclopropanoyl octadecanoyl acyl carrier protein + H  (cytoplasm)
   Genes: llmg_2161

184. Octadecanoyl acyl carrier proteinmalonyl CoA C acyltransferase
   trans Octadec 2 enoyl acyl carrier protein + H + Nicotinamide adenine dinucleotide reduced → NAD+ + Octadecanoyl acyl carrier protein  (cytoplasm)
   Genes: llmg_0539

185. maltose O acetyltransferase
   Acetyl_CoA + Maltose → Acetyl_maltose + Coenzyme_A  (cytoplasm)
   Genes: llmg_0742 or llmg_1709

186. Spermidine acetyltransferase, EC 2.3.1.57
   Acetyl_CoA + Spermidine → N1_Acetylspermidine + Coenzyme_A + H  (cytoplasm)
   Genes: llmg_0879

187. Spermidine acetyltransferase N8, EC 2.3.1.57, 2.6.1.29
   Acetyl_CoA + Spermidine → N8_Acetylspermidine + Coenzyme_A + H  (cytoplasm)
   Genes: llmg_0879

188. 1 4 dihydroxy 2 naphthoate octaprenyltransferase
   1 4 Dihydroxy 2 naphthoate + NAD+ + all trans Octaprenyl diphosphate → 2 Demethylmenaquinone 8 + CO2 + Nicotinamide adenine dinucleotide reduced + Diphosphate  (cytoplasm)
   Genes: llmg_0197

189. 2 aceto 2 hydroxybutanoate synthase, EC 2.2.1.6
   2_Oxobutanoate + H + Pyruvate → S 2 Aceto 2 hydroxybutanoate + CO2  (cytoplasm)
   Genes: llmg_1309

190. ketol acid reductoisomerase 2 Acetolactate, EC 1.1.1.86
   S 2 Aceto 2 hydroxybutanoate + H + Nicotinamide adenine dinucleotide phosphate reduced ⇌ R 2 3 Dihydroxy 3 methylpentanoate + NADP+  (cytoplasm)
   Genes: llmg_1277

191. Dihydroxy acid dehydratase 2 3 dihydroxy 3 methylpentanoate, EC 4.2.1.9
   R 2 3 Dihydroxy 3 methylpentanoate → S 3 Methyl 2 oxopentanoate + H2O  (cytoplasm)
   Genes: llmg_1280

192. acetolactate synthase Also catalyzes ACHBS, EC 2.2.1.6
   H + 2 Pyruvate → S 2 Acetolactate + CO2  (cytoplasm)
   Genes: (llmg_1278 or llmg_1279 or llmg_1276) or llmg_1309

193. acetolactate decarboxylase, EC 4.1.1.5
   S 2 Acetolactate + H → R Acetoin + CO2  (cytoplasm)
   Genes: llmg_1464 or llmg_1275

194. acetoin dehydrogenase, EC 1.1.1.303
   R Acetoin + NAD+ ⇌ Diacetyl + H + Nicotinamide adenine dinucleotide reduced  (cytoplasm)
   Genes: llmg_1641

195. ketol acid reductoisomerase 2 3 dihydroxy 3 methylbutanoate, EC 1.1.1.383, 1.1.1.86
   R 2 3 Dihydroxy 3 methylbutanoate + NADP+ ⇌ S 2 Acetolactate + H + Nicotinamide adenine dinucleotide phosphate reduced  (cytoplasm)
   Genes: llmg_1277

196. dihydrodipicolinate synthase
   L Aspartate 4 semialdehyde + Pyruvate → 2 3 Dihydrodipicolinate + 2 H2O + H  (cytoplasm)
   Genes: llmg_0874

197. dihydrodipicolinate reductase NADPH, EC 1.3.1.26
   2 3 Dihydrodipicolinate + H + Nicotinamide adenine dinucleotide phosphate reduced → NADP+ + 2 3 4 5 Tetrahydrodipicolinate  (cytoplasm)
   Genes: llmg_0940

198. tetrahydropicolinate succinylase, EC 2.3.1.117
   H2O + Succinyl_CoA + 2 3 4 5 Tetrahydrodipicolinate → Coenzyme_A + N Succinyl 2 L amino 6 oxoheptanedioate  (cytoplasm)
   Genes: llmg_0291

199. acyl carrier protein phosphodiesterase
   acyl carrier protein + H2O → apoprotein acyl carrier protein + H + Pantetheine 4 phosphate  (cytoplasm)
   Genes: llmg_0397 or llmg_0123

200. Adenosine deaminase, EC 3.5.4.4
   Adenosine + H2O + H → Inosine + Ammonium  (cytoplasm)
   Genes: llmg_1843 or llmg_0299

201. deoxycytidine kinase
   ATP + Deoxycytidine ⇌ ADP + dCMP + H  (cytoplasm)
   Genes: llmg_0762

202. cytidylate kinase dCMP, EC 2.7.4.13, 2.7.4.14, 2.7.4.25
   ATP + dCMP ⇌ ADP + dCDP  (cytoplasm)
   Genes: llmg_0732

203. dCMP deaminase, EC 3.5.4.12
   dCMP + H2O → dUMP + Ammonia  (cytoplasm)
   Genes: llmg_1416

204. thymidylate synthase, EC 2.1.1.45
   dUMP + 5 10 Methylenetetrahydrofolate → 7 8 Dihydrofolate + dTMP  (cytoplasm)

205. thymidylate synthase
   dUMP + 5 10 Methylenetetrahydrofolate ⇌ 7 8 Dihydrofolate + dTMP  (cytoplasm)
   Genes: llmg_0964

206. uridylate kinase dUMP
   ATP + dUMP → ADP + dUDP  (cytoplasm)
   Genes: llmg_2285

207. adenylate kinase, EC 2.7.4.3
   AMP + ATP ⇌ 2 ADP  (cytoplasm)
   Genes: llmg_2359

208. adenylate kinase Inorganic triphosphate, EC 2.7.4.3
   AMP + Inorganic_triphosphate ⇌ ADP + Diphosphate  (cytoplasm)
   Genes: llmg_2359

209. acetyl diaminopimelate deacetylase
   N6 Acetyl LL 2 6 diaminoheptanedioate + H2O + H → LL 2 6 Diaminoheptanedioate + Acetate  (cytoplasm)
   Genes: llmg_0292

210. diaminopimelate epimerase, EC 5.1.1.7
   LL 2 6 Diaminoheptanedioate ⇌ meso 2 6 Diaminoheptanedioate  (cytoplasm)

211. diaminopimelate decarboxylase, EC 4.1.1.20
   meso 2 6 Diaminoheptanedioate + H → CO2 + L_Lysine  (cytoplasm)
   Genes: llmg_1185

212. acetate kinase, EC 2.7.2.1, 2.7.2.15
   Acetate + ATP ⇌ Acetyl_phosphate + ADP  (cytoplasm)
   Genes: llmg_2288 or llmg_2289

213. N acetylglucosamine 6 phosphate deacetylase, EC 3.5.1.25
   N Acetyl D glucosamine 6 phosphate + H2O → Acetate + D Glucosamine 6 phosphate  (cytoplasm)
   Genes: llmg_1117

214. D alanine transport inout via proton symport
   D_Alanine [extracellular] + H [extracellular] ⇌ D_Alanine [cytoplasm] + H [cytoplasm]
   Genes: llmg_0375 or llmg_0376

215. D alanine D alanine ligase reversible
   2 D_Alanine + ATP ⇌ ADP + D Alanyl D alanine + H + Phosphate  (cytoplasm)
   Genes: llmg_0360

216. UDP N acetylmuramoyl L alanyl D glutamyl L lysyl D alanyl D alanine synthetase alpha glutamate, EC 6.3.2.10
   D Alanyl D alanine + ATP + UDP N acetylmuramoyl L alanyl D glutamyl L lysine → ADP + Phosphate + UDP N acetylmuramoyl L alanyl D glutamyl L lysyl D alanyl D alanine  (cytoplasm)
   Genes: llmg_0361

217. phospho N acetylmuramoyl pentapeptide transferase alpha glutamate, EC 2.7.8.13
   UDP N acetylmuramoyl L alanyl D glutamyl L lysyl D alanyl D alanine + Undecaprenyl_phosphate → Undecaprenyl diphospho N acetylmuramoyl L alanyl D glutamyl L lysyl D alanyl D alanine + UMP  (cytoplasm)
   Genes: llmg_1678

218. alanine racemase, EC 5.1.1.1
   L_Alanine ⇌ D_Alanine  (cytoplasm)
   Genes: llmg_1704

219. L alanine transport in via proton symport
   L_Alanine [extracellular] + H [extracellular] → L_Alanine [cytoplasm] + H [cytoplasm]

220. alcohol dehydrogenase ethanol NAD, EC 1.1.1.1, 1.1.1.71
   Ethanol + NAD+ ⇌ Acetaldehyde + H + Nicotinamide adenine dinucleotide reduced  (cytoplasm)
   Genes: llmg_0955 or llmg_2432

221. L arginine transport via ABC system, EC 3.6.3.21
   L_Arginine [extracellular] + ATP [cytoplasm] + H2O [cytoplasm] → ADP [cytoplasm] + L_Arginine [cytoplasm] + H [cytoplasm] + Phosphate [cytoplasm]
   Genes: llmg_1979 and llmg_1978 and llmg_0535

222. L arginine transport in via proton symport
   L_Arginine [extracellular] + H [extracellular] → L_Arginine [cytoplasm] + H [cytoplasm]

223. L asparagine transport in via proton symport
   L_Asparagine [extracellular] + H [extracellular] → L_Asparagine [cytoplasm] + H [cytoplasm]

224. L aspartate transport in via proton symport
   L_Aspartate [extracellular] + H [extracellular] → L_Aspartate [cytoplasm] + H [cytoplasm]

225. ATP maintenance requirment, EC 3.6.1.15, 3.6.1.3, 3.6.1.5
   ATP + H2O → ADP + H + Phosphate  (cytoplasm)

226. ATP synthase three protons for one ATP
   ADP [cytoplasm] + 3 H [extracellular] + Phosphate [cytoplasm] ⇌ ATP [cytoplasm] + H2O [cytoplasm] + 2 H [cytoplasm]
   Genes: llmg_1945 and llmg_1946 and llmg_1947 and llmg_1948 and llmg_1949 and llmg_1950 and llmg_1951 and llmg_1952

227. beta glucosidase cellobiose
   cellobiose + H2O → 2 D_Glucose  (extracellular)
   Genes: llmg_0190

228. Carbamate kinase
   ATP + CO2 + Ammonium → ADP + Carbamoyl_phosphate + 2 H  (cytoplasm)

229. chitinase intracellular
   Chitin + H2O → N Acetyl D glucosamine  (cytoplasm)
   Genes: llmg_2199

230. 4 carboxymuconolactone decarboxylase, EC 4.1.1.44
   2 Carboxy 2 5 dihydro 5 oxofuran 2 acetate → 5 Oxo 4 5 dihydrofuran 2 acetate + CO2 + H  (cytoplasm)
   Genes: llmg_2230 or llmg_0970

231. coproporphyrinogen oxidase, EC 1.3.3.3
   Coproporphyrinogen_III + 2 H + O2 → 2 CO2 + 2 H2O + Protoporphyrinogen_IX  (cytoplasm)
   Genes: llmg_1418

232. Cytosine deaminase, EC 3.5.4.1
   Cytosine + H2O + H → Ammonium + Uracil  (cytoplasm)
   Genes: llmg_1843

233. pseudouridylate synthase
   alpha D Ribose 5 phosphate + Uracil → H2O + Pseudouridine 5 phosphate  (cytoplasm)
   Genes: llmg_0462 or llmg_1431 or llmg_2518 or llmg_0384 or llmg_1524 or llmg_2396 or llmg_1194

234. yUMP synthetase
   alpha D Ribose 5 phosphate + Uracil ⇌ H2O + Pseudouridine 5 phosphate  (cytoplasm)
   Genes: llmg_0462 or llmg_1431 or llmg_2518 or llmg_0384 or llmg_1524 or llmg_2396 or llmg_1194

235. pyrimidine nucleoside phosphorylase uracil
   Phosphate + Uridine ⇌ alpha D Ribose 1 phosphate + Uracil  (cytoplasm)
   Genes: llmg_1720

236. phosphopentomutase, EC 5.4.2, 5.4.2.2, 5.4.2.7
   alpha D Ribose 1 phosphate ⇌ alpha D Ribose 5 phosphate  (cytoplasm)
   Genes: llmg_1601

237. phosphoribosylpyrophosphate synthetase, EC 2.7.6.1
   ATP + alpha D Ribose 5 phosphate ⇌ AMP + H + 5 Phospho alpha D ribose 1 diphosphate  (cytoplasm)
   Genes: llmg_1743 or llmg_2046

238. adenine phosphoribosyltransferase, EC 2.4.2.7, 2.4.2.8
   Adenine + 5 Phospho alpha D ribose 1 diphosphate → AMP + Diphosphate  (cytoplasm)
   Genes: llmg_0607

239. ATP phosphoribosyltransferase, EC 2.4.2.17
   ATP + 5 Phospho alpha D ribose 1 diphosphate → Diphosphate + 1 5 Phosphoribosyl ATP  (cytoplasm)
   Genes: llmg_1296

240. phosphoribosyl ATP pyrophosphatase, EC 3.6.1.31
   H2O + 1 5 Phosphoribosyl ATP → H + Diphosphate + 1 5 Phosphoribosyl AMP  (cytoplasm)
   Genes: llmg_1289

241. phosphoribosyl AMP cyclohydrolase, EC 3.5.4.19
   H2O + H + 1 5 Phosphoribosyl AMP → 1 5 Phosphoribosyl 5 5 phosphoribosylamino methylideneaminoimidazole 4 carboxamide  (cytoplasm)
   Genes: llmg_1289

242. 1 5 phosphoribosyl 5 5 phosphoribosylamino methylideneamino imidazole 4 carboxamide isomerase, EC 5.3.1.16
   1 5 Phosphoribosyl 5 5 phosphoribosylamino methylideneaminoimidazole 4 carboxamide ⇌ 5 5 phospho 1 deoxyribulos 1 ylamino methylideneamino 1 5 phosphoribosyl imidazole 4 carboxamide  (cytoplasm)
   Genes: llmg_1291

243. guanine phosphoribosyltransferase, EC 2.4.2.22, 2.4.2.7, 2.4.2.8
   Guanine + 5 Phospho alpha D ribose 1 diphosphate → GMP + Diphosphate  (cytoplasm)
   Genes: llmg_0993 or llmg_0020

244. hypoxanthine phosphoribosyltransferase Hypoxanthine, EC 2.4.2.8
   Hypoxanthine + 5 Phospho alpha D ribose 1 diphosphate → IMP + Diphosphate  (cytoplasm)
   Genes: llmg_0993 or llmg_0020

245. NAPRTase, EC 2.4.2.11
   H + Nicotinate + 5 Phospho alpha D ribose 1 diphosphate → Nicotinate D ribonucleotide + Diphosphate  (cytoplasm)
   Genes: llmg_1472

246. nicotinate nucleotide adenylyltransferase
   ATP + H + Nicotinate D ribonucleotide → Deamino_NAD + Diphosphate  (cytoplasm)
   Genes: llmg_0236 or llmg_1473

247. orotate phosphoribosyltransferase, EC 2.4.2.10
   Orotidine 5 phosphate + Diphosphate ⇌ Orotate + 5 Phospho alpha D ribose 1 diphosphate  (cytoplasm)
   Genes: llmg_1509

248. dihydoorotic acid dehydrogenase
   S Dihydroorotate + O2 ⇌ Hydrogen_peroxide + Orotate  (cytoplasm)
   Genes: (llmg_1105 and llmg_1106) or llmg_0952

249. glutathione peroxidase
   2 Reduced_glutathione + Hydrogen_peroxide → Oxidized_glutathione + 2 H2O  (cytoplasm)
   Genes: llmg_1088 Closed in the default model.

250. NADH peroxidase
   Hydrogen_peroxide + H + Nicotinamide adenine dinucleotide reduced → 2 H2O + NAD+  (cytoplasm)
   Genes: llmg_0408 Closed in the default model.

251. dihydoorotic acid dehydrogenase NAD
   S Dihydroorotate + NAD+ ⇌ H + Nicotinamide adenine dinucleotide reduced + Orotate  (cytoplasm)
   Genes: llmg_1105 and llmg_1106 Closed in the default model.

252. uracil phosphoribosyltransferase, EC 2.4.2.9
   5 Phospho alpha D ribose 1 diphosphate + Uracil → Diphosphate + UMP  (cytoplasm)
   Genes: llmg_2176

253. xanthine phosphoribosyltransferase, EC 2.4.2.22, 2.4.2.8
   5 Phospho alpha D ribose 1 diphosphate + Xanthine → Diphosphate + Xanthosine 5 phosphate  (cytoplasm)
   Genes: llmg_1346

254. pyrimidine nucleoside phosphorylase cytosine, EC 2.4.2.2
   Cytosine + alpha D Ribose 1 phosphate → Cytidine + Phosphate  (cytoplasm)
   Genes: llmg_1060

255. cytidine deaminase, EC 3.5.4.5
   Cytidine + H2O + H → Ammonium + Uridine  (cytoplasm)
   Genes: llmg_1063

256. uridine kinase ATPUridine, EC 2.7.1.213, 2.7.1.48
   ATP + Uridine → ADP + H + UMP  (cytoplasm)
   Genes: llmg_0762

257. uridine kinase GTPUridine, EC 2.7.1.48
   GTP + Uridine → GDP + H + UMP  (cytoplasm)
   Genes: llmg_0762

258. uridine kinase ITPUridine, EC 2.7.1.48
   ITP + Uridine → H + IDP + UMP  (cytoplasm)
   Genes: llmg_0762

259. cytidine kinase ATP, EC 2.7.1.213, 2.7.1.48
   ATP + Cytidine → ADP + CMP + H  (cytoplasm)
   Genes: llmg_0762

260. cytidine kinase GTP, EC 2.7.1.213, 2.7.1.48
   Cytidine + GTP → CMP + GDP + H  (cytoplasm)
   Genes: llmg_0762

261. cytidine kinase ITP
   Cytidine + ITP → CMP + H + IDP  (cytoplasm)
   Genes: llmg_0762

262. pyrimidine nucleoside phosphorylase cytosine
   Cytosine + alpha D Ribose 1 phosphate ⇌ Cytidine + Phosphate  (cytoplasm)
   Genes: llmg_1060

263. pyrimidine nucleoside phosphorylase pyrimidine nucleoside
   Phosphate + Pyrimidine_nucleoside ⇌ Pyrimidine + alpha D Ribose 1 phosphate  (cytoplasm)
   Genes: llmg_1060

264. CTP synthase NH3
   ATP + Ammonium + UTP → ADP + CTP + 2 H + Phosphate  (cytoplasm)
   Genes: llmg_0467

265. cystathionine g lyase, EC 4.4.1.1
   L_Cystathionine + H2O → 2_Oxobutanoate + L_Cysteine + Ammonium  (cytoplasm)
   Genes: llmg_1776

266. L cysteine transport in via proton symport
   L_Cysteine [extracellular] + H [extracellular] → L_Cysteine [cytoplasm] + H [cytoplasm]

267. deoxyadenosine kinase, EC 2.7.1.145, 2.7.1.74, 2.7.1.76
   ATP + Deoxyadenosine → ADP + dAMP + H  (cytoplasm)
   Genes: llmg_1333 or llmg_0480

268. deoxycytidine deaminase, EC 3.5.4.5
   Deoxycytidine + H2O + H → Deoxyuridine + Ammonium  (cytoplasm)
   Genes: llmg_1063

269. deoxyguanosine kinase, EC 2.7.1.113, 2.7.1.145, 2.7.1.74
   ATP + Deoxyguanosine → ADP + dGMP + H  (cytoplasm)
   Genes: llmg_0480 or llmg_1333

270. dihydroxy acid dehydratase 2 3 dihydroxy 3 methylbutanoate, EC 4.2.1.9
   R 2 3 Dihydroxy 3 methylbutanoate → 3 Methyl 2 oxobutanoate + H2O  (cytoplasm)
   Genes: llmg_1280

271. deoxyinosine kinase
   ATP + Deoxyinosine → ADP + dIMP  (cytoplasm)
   Genes: llmg_0480

272. DNA synthesis LLA specific
   1.37 ATP + 0.32 dATP + 0.18 dCTP + 0.18 dGTP + 0.32 dTTP + 1.37 H2O → 0.01 DNA composition lactis specific + 1.37 ADP + 1.37 H + 1.37 Phosphate + Diphosphate  (cytoplasm)

273. dephospho CoA kinase, EC 2.7.1.24
   ATP + Dephospho_CoA → ADP + Coenzyme_A + H  (cytoplasm)
   Genes: llmg_0630

274. Deoxyribokinase, EC 2.7.1.15
   ATP + Deoxyribose → 2 Deoxy D ribose 5 phosphate + ADP + H  (cytoplasm)
   Genes: llmg_0785

275. formylmethionine deformylase, EC 3.5.1.31
   N Formyl L methionine + H2O → Formate + L_Methionine  (cytoplasm)
   Genes: llmg_0532

276. glutamate 5 semialdehyde dehydrogenase, EC 1.2.1.41
   L Glutamate 5 phosphate + H + Nicotinamide adenine dinucleotide phosphate reduced → L Glutamate 5 semialdehyde + NADP+ + Phosphate  (cytoplasm)
   Genes: llmg_0886

277. L glutamate 5 semialdehyde dehydratase spontaneous
   L Glutamate 5 semialdehyde ⇌ 1 Pyrroline 5 carboxylate + H2O + H  (cytoplasm)

278. pyrroline 5 carboxylate reductase, EC 1.5.1.2
   1 Pyrroline 5 carboxylate + 2 H + Nicotinamide adenine dinucleotide phosphate reduced → NADP+ + L_Proline  (cytoplasm)
   Genes: llmg_2077

279. aldose 1 epimerase
   D_Galactose ⇌ alpha D galactose  (cytoplasm)
   Genes: llmg_2236

280. galactokinase
   alpha D galactose + ATP → ADP + alpha D Galactose 1 phosphate + H  (cytoplasm)
   Genes: llmg_2235

281. galactose 1 phosphate uridylyltransferase, EC 2.7.7.10, 2.7.7.64
   alpha D Galactose 1 phosphate + H + UTP ⇌ Diphosphate + UDPgalactose  (cytoplasm)
   Genes: llmg_2234

282. gluconokinase, EC 2.7.1.12
   ATP + D_Gluconate → 6 Phospho D gluconate + ADP + H  (cytoplasm)
   Genes: llmg_2468

283. phosphogluconate dehydrogenase
   6 Phospho D gluconate + NADP+ → CO2 + Nicotinamide adenine dinucleotide phosphate reduced + D Ribulose 5 phosphate  (cytoplasm)
   Genes: llmg_2469 or llmg_0586

284. 3 4 Dihydroxy 2 butanone 4 phosphate, EC 4.1.99.12
   D Ribulose 5 phosphate → 3 4 dihydroxy 2 butanone 4 phosphate + Formate + H  (cytoplasm)
   Genes: llmg_1530

285. riboflavin synthase, EC 2.5.1.78, 2.5.1.9
   4 1 D Ribitylamino 5 aminouracil + 3 4 dihydroxy 2 butanone 4 phosphate → 6 7 Dimethyl 8 1 D ribityl lumazine + 2 H2O + Phosphate  (cytoplasm)
   Genes: llmg_1531

286. riboflavin synthase, EC 2.5.1.9
   2 6 7 Dimethyl 8 1 D ribityl lumazine → 4 1 D Ribitylamino 5 aminouracil + Riboflavin  (cytoplasm)
   Genes: llmg_1529

287. flavin reductase, EC 1.5.1.30, 1.5.1.41
   H + Nicotinamide adenine dinucleotide phosphate reduced + Riboflavin → NADP+ + Reduced_riboflavin  (cytoplasm)
   Genes: llmg_0559

288. riboflavin kinase, EC 2.7.1.26
   ATP + Riboflavin → ADP + flavin_mononucleotide + H  (cytoplasm)
   Genes: llmg_1430

289. FMN adenylyltransferase, EC 2.7.7.2
   ATP + flavin_mononucleotide + H → FAD + Diphosphate  (cytoplasm)
   Genes: llmg_1430

290. ribulose 5 phosphate 3 epimerase, EC 5.1.3.1
   D Ribulose 5 phosphate ⇌ D Xylulose 5 phosphate  (cytoplasm)
   Genes: llmg_0957 or llmg_2190

291. Glycerophosphodiester phosphodiesterase sn Glycero 3 phosphocholine, EC 3.1.4.2, 3.1.4.46
   sn Glycero 3 phosphocholine + H2O → Choline + sn Glycerol 3 phosphate + H  (cytoplasm)
   Genes: llmg_2272 or llmg_0076

292. Glycerophosphodiester phosphodiesterase Glycerophosphoethanolamine, EC 3.1.4.2, 3.1.4.46
   sn Glycero 3 phosphoethanolamine + H2O → Ethanolamine + sn Glycerol 3 phosphate + H  (cytoplasm)
   Genes: llmg_2272 or llmg_0076

293. Glycerophosphodiester phosphodiesterase Glycerophosphoserine, EC 3.1.4.46
   Glycerophosphoserine + H2O → sn Glycerol 3 phosphate + H + L_Serine  (cytoplasm)
   Genes: llmg_2272 or llmg_0076

294. Glycerophosphodiester phosphodiesterase Glycerophosphoglycerol, EC 3.1.4.46
   Glycerophosphoglycerol + H2O → sn Glycerol 3 phosphate + Glycerol + H  (cytoplasm)
   Genes: llmg_2272 or llmg_0076

295. Glycerophosphodiester phosphodiesterase Glycerophosphoinositol, EC 3.1.4.44
   sn Glycero 3 phospho 1 inositol + H2O → sn Glycerol 3 phosphate + H + myo_Inositol  (cytoplasm)
   Genes: llmg_2272 or llmg_0076

296. GTP cyclohydrolase II
   GTP + 3 H2O → 2 5 Diamino 6 hydroxy 4 5 phosphoribosylamino pyrimidine + Formate + 2 H + Diphosphate  (cytoplasm)
   Genes: llmg_1530

297. diaminohydroxyphosphoribosylaminopyrimidine deaminase
   2 5 Diamino 6 hydroxy 4 5 phosphoribosylamino pyrimidine + H2O + H → 5 Amino 6 5 phosphoribosylamino uracil + Ammonium  (cytoplasm)
   Genes: llmg_1532

298. 5 amino 6 5 phosphoribosylamino uracil reductase, EC 1.1.1.193
   5 Amino 6 5 phosphoribosylamino uracil + H + Nicotinamide adenine dinucleotide phosphate reduced → 5 Amino 6 5 phosphoribitylamino uracil + NADP+  (cytoplasm)
   Genes: llmg_1532

299. GTP diphosphokinase, EC 2.7.6.5
   ATP + GTP → AMP + Guanosine 3 diphosphate 5 triphosphate + H  (cytoplasm)
   Genes: llmg_0382 or llmg_0113

300. glucuronate isomerase D glucuronate, EC 5.3.1.12
   D_Glucuronate ⇌ D_Fructuronate  (cytoplasm)
   Genes: llmg_0862

301. Mannonate oxidoreductase, EC 1.1.1.57
   D_Mannonate + NAD+ ⇌ D_Fructuronate + H + Nicotinamide adenine dinucleotide reduced  (cytoplasm)
   Genes: llmg_0858

302. glucuronate isomerase D galacturonate, EC 5.3.1.12
   D_Galacturonate ⇌ D_Tagaturonate  (cytoplasm)
   Genes: llmg_0862

303. carbonate dehydratase HCO3 equilibration reaction, EC 4.2.1.1
   CO2 + H2O ⇌ H + Bicarbonate  (cytoplasm)

304. homocysteine S methyltransferase, EC 2.1.1, 2.1.1.10
   S Adenosyl L methionine + L_Homocysteine → S Adenosyl L homocysteine + H + L_Methionine  (cytoplasm)
   Genes: llmg_1681

305. 3 hydroxyisobutyrate dehydrogenase
   3 Hydroxy 2 methylpropanoate + NAD+ → 2 Methyl 3 oxopropanoate + H + Nicotinamide adenine dinucleotide reduced  (cytoplasm)
   Genes: llmg_2494

306. homoserine dehydrogenase NADPH, EC 1.1.1.3
   L_Homoserine + NADP+ ⇌ L Aspartate 4 semialdehyde + H + Nicotinamide adenine dinucleotide phosphate reduced  (cytoplasm)
   Genes: llmg_1332

307. homoserine kinase, EC 2.7.1.39
   ATP + L_Homoserine → ADP + H + O Phospho L homoserine  (cytoplasm)
   Genes: llmg_1331

308. homoserine O succinyltransferase, EC 2.3.1.46
   L_Homoserine + Succinyl_CoA → Coenzyme_A + O Succinyl L homoserine  (cytoplasm)
   Genes: llmg_2182

309. L isoleucine transport in via proton symport
   H [extracellular] + L_Isoleucine [extracellular] → H [cytoplasm] + L_Isoleucine [cytoplasm] Closed in the default model.

310. isopentenyl diphosphate D isomerase, EC 5.3.3.2
   Isopentenyl_diphosphate ⇌ Dimethylallyl_diphosphate  (cytoplasm)
   Genes: llmg_0428

311. 3 isopropylmalate dehydratase, EC 4.2.1.33
   3 Carboxy 2 hydroxy 4 methylpentanoate ⇌ 2_Isopropylmaleate + H2O  (cytoplasm)
   Genes: llmg_1282 and llmg_1284

312. 2 isopropylmalate hydratase, EC 4.2.1.33
   2_Isopropylmaleate + H2O ⇌ 3 Carboxy 3 hydroxy 4 methylpentanoate  (cytoplasm)
   Genes: llmg_1282 and llmg_1284

313. L leucine transport in via proton symport
   H [extracellular] + L_Leucine [extracellular] → H [cytoplasm] + L_Leucine [cytoplasm] Closed in the default model.

314. malolactic enzyme
   H + L_Malate → CO2 + L_Lactate  (cytoplasm)
   Genes: llmg_1638

315. maltose transport via ABC system, EC 3.6.3.19
   ATP [cytoplasm] + H2O [cytoplasm] + Maltose [extracellular] → ADP [cytoplasm] + H [cytoplasm] + Maltose [cytoplasm] + Phosphate [cytoplasm]
   Genes: llmg_0737 and llmg_0738 and llmg_0739

316. Amylomaltase maltotriose, EC 2.4.1.25
   Maltose + Maltotriose → D_Glucose + Maltotetraose  (cytoplasm)
   Genes: llmg_1875

317. hexokinase D glucoseATP, EC 2.7.1.1, 2.7.1.2
   ATP + D_Glucose → ADP + D Glucose 6 phosphate + H  (cytoplasm)
   Genes: llmg_2299

318. glucose 6 phosphate dehydrogenase
   D Glucose 6 phosphate + NADP+ ⇌ 6 phospho D glucono 1 5 lactone + H + Nicotinamide adenine dinucleotide phosphate reduced  (cytoplasm)
   Genes: llmg_2499

319. 6 phosphogluconolactonase, EC 3.1.1.31
   6 phospho D glucono 1 5 lactone + H2O → 6 Phospho D gluconate + H  (cytoplasm)
   Genes: llmg_2431

320. Glucose 6 phosphate isomerase, EC 5.1.3.15, 5.3.1.9
   D Glucose 6 phosphate ⇌ beta D glucose 6 phosphate  (cytoplasm)
   Genes: llmg_2448

321. b phosphoglucomutase, EC 5.4.2.6
   beta D glucose 6 phosphate ⇌ beta D Glucose 1 phosphate  (cytoplasm)
   Genes: llmg_0456

322. maltose phosphorylase
   Maltose + Phosphate ⇌ beta D Glucose 1 phosphate + D_Glucose  (cytoplasm)
   Genes: llmg_0745 or llmg_0455

323. xylose isomerase, EC 5.3.1.5
   D_Glucose ⇌ D_Fructose  (cytoplasm)
   Genes: llmg_1002

324. fructokinase
   ATP + D_Fructose → ADP + D Fructose 6 phosphate + H  (cytoplasm)
   Genes: llmg_1006

325. phosphoglucomutase, EC 5.4.2.2, 5.4.2.5, 5.4.2.8
   D Glucose 1 phosphate ⇌ D Glucose 6 phosphate  (cytoplasm)
   Genes: llmg_0451

326. Amylomaltase maltotetraose, EC 2.4.1.25
   Maltose + Maltotetraose → D_Glucose + Maltopentaose  (cytoplasm)
   Genes: llmg_1875

327. Amylomaltase maltopentaose, EC 2.4.1.25
   Maltose + Maltopentaose → D_Glucose + Maltohexaose  (cytoplasm)
   Genes: llmg_1875

328. Amylomaltase maltohexaose, EC 2.4.1.25
   Maltose + Maltohexaose → D_Glucose + Maltoheptaose  (cytoplasm)
   Genes: llmg_1875

329. alpha glucosidase, EC 3.2.1.20
   H2O + Maltose → 2 D_Glucose  (cytoplasm)
   Genes: llmg_0744

330. methionine synthase, EC 2.1.1.13
   5_Methyltetrahydrofolate + L_Homocysteine → H + L_Methionine + 5 6 7 8 Tetrahydrofolate  (cytoplasm)

331. L methionine transport via ABC system
   ATP [cytoplasm] + H2O [cytoplasm] + L_Methionine [extracellular] → ADP [cytoplasm] + H [cytoplasm] + L_Methionine [cytoplasm] + Phosphate [cytoplasm]
   Genes: (llmg_0342 and llmg_0341 and llmg_0338) or (llmg_0342 and llmg_0341 and llmg_0336) or (llmg_0342 and llmg_0341 and llmg_0335) or (llmg_0342 and llmg_0341 and llmg_0340)

332. myo inositol 1 phosphatase, EC 3.1.3.25
   H2O + 1D myo Inositol 1 phosphate → myo_Inositol + Phosphate  (cytoplasm)
   Genes: llmg_0516

333. NAD kinase, EC 2.7.1.23
   ATP + NAD+ → ADP + H + NADP+  (cytoplasm)
   Genes: llmg_0383

334. NAD nucleosidase, EC 3.2.2.5, 3.2.2.6, 3.5.1.-
   H2O + NAD+ → ADPribose + H + Nicotinamide  (cytoplasm)

335. ADPribose diphosphatase, EC 3.6.1.13
   ADPribose + H2O → AMP + 2 H + alpha D Ribose 5 phosphate  (cytoplasm)
   Genes: llmg_2075 or llmg_2149

336. nicotinamidase reversible
   H2O + Nicotinamide ⇌ Nicotinate + Ammonium  (cytoplasm)
   Genes: llmg_0277

337. NMN permease
   NMN [extracellular] → NMN [cytoplasm]
   Genes: llmg_1719

338. nicotinamide nucleotide adenylyltransferase, EC 2.7.7.1, 2.7.7.18
   ATP + H + NMN → NAD+ + Diphosphate  (cytoplasm)
   Genes: llmg_0236 or llmg_1473

339. NADH oxidase H2O2 forming
   H + Nicotinamide adenine dinucleotide reduced + O2 → Hydrogen_peroxide + NAD+  (cytoplasm)
   Genes: llmg_1770 or llmg_0408

340. NADH oxidase H2O forming
   2 H + 2 Nicotinamide adenine dinucleotide reduced + O2 → 2 H2O + 2 NAD+  (cytoplasm)
   Genes: llmg_0408 or llmg_1770 Closed in the default model.

341. orotidine 5 phosphate decarboxylase, EC 4.1.1.23
   H + Orotidine 5 phosphate → CO2 + UMP  (cytoplasm)
   Genes: llmg_1107

342. Phosphofructokinase, EC 2.7.1.11, 2.7.1.144, 2.7.1.56
   ATP + D Tagatose 6 phosphate → ADP + H + D Tagatose 1 6 biphosphate  (cytoplasm)
   Genes: llmg_1569

343. phosphoglycerate dehydrogenase, EC 1.1.1.95
   3 Phospho D glycerate + NAD+ → 3_Phosphohydroxypyruvate + H + Nicotinamide adenine dinucleotide reduced  (cytoplasm)
   Genes: llmg_0566 or llmg_2242

344. 6 phospho beta glucosidase
   6 Phospho beta D glucosyl 1 4 D glucose + H2O → D Glucose 6 phosphate + D_Glucose  (cytoplasm)
   Genes: llmg_0441 or llmg_1738

345. phosphomethylpyrimidine kinase, EC 2.7.4.7
   4 Amino 2 methyl 5 phosphomethylpyrimidine + ATP → 2 Methyl 4 amino 5 hydroxymethylpyrimidine diphosphate + ADP  (cytoplasm)
   Genes: llmg_0463 or llmg_1217

346. thiamine phosphate diphosphorylase, EC 2.5.1.3
   2 Methyl 4 amino 5 hydroxymethylpyrimidine diphosphate + 4 Methyl 5 2 phosphoethyl thiazole + H → Diphosphate + Thiamin_monophosphate  (cytoplasm)
   Genes: llmg_1218

347. thiamine phosphate kinase
   ATP + Thiamin_monophosphate ⇌ ADP + Thiamine_diphosphate  (cytoplasm)

348. Pantothenate reversible transport via proton symport
   H [extracellular] + R Pantothenate [extracellular] ⇌ H [cytoplasm] + R Pantothenate [cytoplasm]

349. inorganic diphosphatase, EC 3.6.1.1
   H2O + Diphosphate → H + 2 Phosphate  (cytoplasm)
   Genes: llmg_1996

350. diphosphate transport in via ABC system
   ATP [cytoplasm] + H2O [cytoplasm] + Diphosphate [extracellular] → ADP [cytoplasm] + H [cytoplasm] + Phosphate [cytoplasm] + Diphosphate [cytoplasm]
   Genes: llmg_1896 and llmg_1897 and llmg_1898 and llmg_1899 and llmg_1900 and llmg_1901

351. prephenate dehydrogenase, EC 1.3.1.12
   NAD+ + Prephenate → 3 4 Hydroxyphenyl pyruvate + CO2 + Nicotinamide adenine dinucleotide reduced  (cytoplasm)
   Genes: llmg_1927

352. prephenate dehydratase, EC 4.2.1.51, 4.2.1.91
   H + Prephenate → CO2 + H2O + Phenylpyruvate  (cytoplasm)
   Genes: llmg_1924

353. prenyl transferase
   Farnesyl_diphosphate + 4 Isopentenyl_diphosphate → all trans Heptaprenyl diphosphate + 4 Diphosphate  (cytoplasm)
   Genes: llmg_0196

354. 3 phosphoshikimate 1 carboxyvinyltransferase, EC 2.5.1.19
   Phosphoenolpyruvate + Shikimate 5 phosphate ⇌ 5 O 1 Carboxyvinyl 3 phosphoshikimate + Phosphate  (cytoplasm)
   Genes: llmg_1926

355. chorismate synthase, EC 4.2.3.5
   5 O 1 Carboxyvinyl 3 phosphoshikimate → Chorismate + Phosphate  (cytoplasm)
   Genes: llmg_1934

356. isochorismate synthase, EC 5.4.4.2
   Chorismate ⇌ Isochorismate  (cytoplasm)
   Genes: llmg_1828

357. Salicin 6 phosphate glucohydrolase, EC 3.2.1.86
   H2O + Salicin 6 phosphate → 2 Hydroxymethyl phenol + D Glucose 6 phosphate  (cytoplasm)
   Genes: llmg_0441

358. superoxide dismutase
   2 H + 2 Superoxide → Hydrogen_peroxide + O2  (cytoplasm)
   Genes: llmg_0429

359. sucrose 6 phosphate hydrolase
   H2O + Sucrose 6 phosphate → Phosphate + Sucrose  (cytoplasm)

360. alpha glucoside glucohydrolase
   H2O + Sucrose → D_Fructose + D_Glucose  (cytoplasm)
   Genes: llmg_0744

361. thymidine kinase GTPThymidine
   GTP + Thymidine → dTMP + GDP + H  (cytoplasm)
   Genes: llmg_0555

362. thymidine phosphorylase, EC 2.4.2.2, 2.4.2.4
   Phosphate + Thymidine ⇌ 2 Deoxy D ribose 1 phosphate + Thymine  (cytoplasm)
   Genes: llmg_1060

363. thioredoxin reductase NADPH, EC 1.6.4.5, 1.8.1.9
   H + Nicotinamide adenine dinucleotide phosphate reduced + Oxidized_thioredoxin → NADP+ + Reduced_thioredoxin  (cytoplasm)
   Genes: llmg_1588 or llmg_0776

364. trehalose 6 phosphate hydrolase, EC 3.2.1.122, 3.2.1.93
   H2O + alpha alpha Trehalose 6 phosphate → D Glucose 6 phosphate + D_Glucose  (cytoplasm)
   Genes: llmg_0741

365. Undecaprenyl diphosphate synthase, EC 2.5.1, 2.5.1.31, 2.5.1.
   Farnesyl_diphosphate + 8 Isopentenyl_diphosphate → 8 Diphosphate + Undecaprenyl_diphosphate  (cytoplasm)
   Genes: llmg_1110 and llmg_2415

366. undecaprenol kinase
   ATP + Undecaprenol → ADP + H + Undecaprenyl_phosphate  (cytoplasm)
   Genes: llmg_2476

367. L valine transport in via proton symport
   H [extracellular] + L_Valine [extracellular] → H [cytoplasm] + L_Valine [cytoplasm] Closed in the default model.

368. xylose isomerase, EC 5.3.1.5
   D_Xylose ⇌ D_Xylulose  (cytoplasm)
   Genes: llmg_1002

369. zinc transport in via ABC system
   ATP [cytoplasm] + H2O [cytoplasm] + Zinc [extracellular] → ADP [cytoplasm] + H [cytoplasm] + Phosphate [cytoplasm] + Zinc [cytoplasm]
   Genes: llmg_2398 and llmg_2399 and llmg_2400

370. UTP glucose 1 phosphate uridylyltransferase
   D Glucose 1 phosphate + H + UTP ⇌ Diphosphate + UDPglucose  (cytoplasm)
   Genes: llmg_1113

371. UDPglucose 6 dehydrogenase, EC 1.1.1.22
   H2O + 2 NAD+ + UDPglucose ⇌ 3 H + 2 Nicotinamide adenine dinucleotide reduced + UDP D glucuronate  (cytoplasm)
   Genes: llmg_1616

372. glycogen phosphorylase
   Glycogen + Phosphate → D Glucose 1 phosphate  (cytoplasm)
   Genes: llmg_1869 and llmg_1871

373. glucose 1 phosphate adenylyltransferase, EC 2.7.7.27
   ATP + D Glucose 1 phosphate + H → ADPglucose + Diphosphate  (cytoplasm)
   Genes: llmg_1874 and llmg_1873

374. glycogen synthase ADPGlc, EC 2.4.1.21
   ADPglucose → ADP + Glycogen + H  (cytoplasm)
   Genes: llmg_1872 and llmg_0158

Boundary reactions, extracellular, leaves the system: 2 Aminoethyl phosphonate; 2 hydroxy 3 methyl butanoate; 2 hydroxy 3 methyl pentanoate; L 2 hydroxyisocaproate; 2 methyl butanoic acid; 2_Methylbutanal; 2 methylpropanoic acid; 3 methylbutanoic acid; 3_methylbutanal; 4_Aminobutanoate; Acetate; Acetaldehyde; N Acetyl D galactosamine; N Acetyl D glucosamine; N Acetyl D mannosamine; R Acetoin; 2_Oxoglutarate; D_Alanine; L_Asparagine; R R 2 3 Butanediol; Benzaldehyde; cellobiose; Methanethiol; Choline; Citrate; Dihydroxyacetone; Diacetyl; Deoxyribose; Ethanol; Folate; Formate; D_Fructose; D_Galactose; Galactitol; Glycolaldehyde; D_Gluconate; L_Glutamine; Glycine_betaine; sn Glycerol 3 phosphate; Glycerol; Hydrogen_sulfide; Hypoxanthine; L_Lactate; Lactose; L_Malate; Maltose; D_Mannose; D_Methionine; D_Mannitol; NMN; O2; L_Ornithine; Phenylacetaldehyde; Phenylethyl_alcohol; Diphosphate; L_Proline; Putrescine; Pyruvate; D_Ribose; D_Sorbitol; D_Serine; Sulfate; Spermidine; Succinate; Sucrose; Trehalose; L_Tyrosine.

Boundary reactions, extracellular, both ways: 4_Aminobenzoate; Adenine; L_Aspartate; CO2; Fe2; Fe3; Guanine; H2O; H; Inosine; Mn2; Nicotinate; Ammonium; Orotate; L_Phenylalanine; Phosphate; R Pantothenate; Riboflavin; Thiamin; Thymidine; Uracil; Xanthine; Zinc.

Boundary reactions, extracellular, enters the system: L_Alanine; L_Arginine; L_Cysteine; D_Glucose; L_Glutamate; Glycine; L_Histidine; L_Isoleucine; L_Leucine; L_Lysine; L_Methionine; L_Serine; L_Threonine; L_Valine.

Boundary reactions, extracellular, closed by default: L_Tryptophan.